Path2Models BMID000000141408: Alanine, aspartate and glutamate metabolism
Organism: Thioalkalimicrobium cyclicum (strain DSM 14477 / JCM 11371 / ALM1)
22 reactions and 19 genes.
The model assigns no subsystems; reactions are grouped by the KEGG pathway of their KEGG reaction, so a group may be only a fragment of its pathway. Arrows are two-way because the pipeline did not curate directions.

reaction | equation | compartment | EC | gene rule | PMID
5-phosphoribosylamine:diphosphate phospho-alpha-D-ribosyltransferase (glutamate-amidating) | H2O + L-glutamine zwitterion + 5-phosphoribosyl diphosphate <-> diphosphate(3-) + 5-phosphonato-D-ribosylaminium(1-) + L-glutamate | intracellular | 2.4.2.14 | Thicy_0628 | -
hydrogen-carbonate:L-glutamine amido-ligase (ADP-forming, carbamate-phosphorylating) | H2O + 2 ATP + L-glutamine zwitterion + bicarbonate <-> 2 H(+) + carbamoyl phosphate(2-) + 2 ADP + L-glutamate + phosphate | intracellular | 6.3.5.5 | Thicy_1053 or Thicy_1054 | -
carbamoyl-phosphate:L-aspartate carbamoyltransferase | H(+) + N-carbamoyl-L-aspartate(2-) + phosphate <-> carbamoyl phosphate(2-) + L-aspartate(1-) | intracellular | 2.1.3.2 | Thicy_0320 | -
IMP:L-aspartate ligase (GDP-forming) | H(+) + IMP(2-) + L-aspartate(1-) + GTP <-> 2 H(+) + GDP(2-) + N(6)-(1,2-dicarboxylatoethyl)-AMP(4-) + phosphate | intracellular | 6.3.4.4 | Thicy_0517 | -
N6-(1,2-dicarboxyethyl)AMP AMP-lyase (fumarate-forming) | AMP + fumarate(2-) <-> N(6)-(1,2-dicarboxylatoethyl)-AMP(4-) | intracellular | 4.3.2.2 | Thicy_0663 | -
L-aspartate:L-glutamine amido-ligase (AMP-forming) | H2O + ATP + L-glutamine zwitterion + L-aspartate(1-) <-> H(+) + diphosphate(3-) + AMP + L-asparagine zwitterion + L-glutamate | intracellular | 6.3.5.4 | Thicy_0210 or Thicy_0736 or Thicy_0252 or Thicy_0253 | -
L-Asparagine amidohydrolase | NH4(+) + L-aspartate(1-) <-> L-asparagine zwitterion + H2O | intracellular | 3.5.1.1, 3.5.1.38, 3.5.5.4 | Thicy_0736 or Thicy_0210 | -
L-aspartate:ammonia ligase (AMP-forming) | H(+) + diphosphate(3-) + AMP + L-asparagine zwitterion <-> NH4(+) + ATP + L-aspartate(1-) | intracellular | 6.3.1.1, 6.3.5.4 | Thicy_0210 or Thicy_0736 | -
L-Aspartic acid:oxygen oxidoreductase (deaminating) | H2O + dioxygen + L-aspartate(1-) <-> NH4(+) + hydrogen peroxide + oxaloacetate | intracellular | 1.4.3.15, 1.4.3.16, 1.4.3.2 | Thicy_0890 | -
L-Glutamate:NADP+ oxidoreductase (deaminating) | H2O + NADP(+) + L-glutamate <-> H(+) + NH4(+) + 2-oxoglutarate + NADPH | intracellular | 1.4.1.13, 1.4.1.2, 1.4.1.3, 1.4.1.4 | Thicy_0254 or Thicy_0252 or Thicy_0253 or Thicy_1437 | -
L-Aspartate:2-oxoglutarate aminotransferase | oxaloacetate + L-glutamate <-> 2-oxoglutarate + L-aspartate(1-) | intracellular | 2.6.1.1 | Thicy_1437 | -
L-Glutamate:NADP+ oxidoreductase (transaminating) | H(+) + 2-oxoglutarate + L-glutamine zwitterion + NADPH <-> NADP(+) + 2 L-glutamate | intracellular | 1.4.1.13 | Thicy_0252 or Thicy_0253 or Thicy_0254 or Thicy_1437 or Thicy_0210 | -
L-glutamate:NAD+ oxidoreductase (transaminating) | H(+) + NADH(2-) + 2-oxoglutarate + L-glutamine zwitterion <-> NAD(+) + 2 L-glutamate | intracellular | 1.4.1.14 | Thicy_0252 or Thicy_0253 or Thicy_0254 or Thicy_1437 or Thicy_0210 | -
L-Glutamate:ammonia ligase (ADP-forming) | H(+) + L-glutamine zwitterion + ADP + phosphate <-> NH4(+) + ATP + L-glutamate | intracellular | 6.3.1.2 | Thicy_1277 | -
L-glutamine:D-fructose-6-phosphate isomerase (deaminating) | L-glutamine zwitterion + beta-D-fructofuranose 6-phosphate(2-) <-> 2-ammonio-2-deoxy-D-glucopyranose 6-phosphate(1-) + L-glutamate | intracellular | 2.6.1.16 | Thicy_0005 or Thicy_0545 | -
L-glutamate:NAD+ oxidoreductase (deaminating) | H2O + NAD(+) + L-glutamate <-> H(+) + NADH(2-) + NH4(+) + 2-oxoglutarate | intracellular | 1.4.1.2, 1.4.1.3, 1.4.1.4 | Thicy_0254 or Thicy_0252 or Thicy_0253 or Thicy_1437 | -
L-Alanine:2-oxoglutarate aminotransferase | pyruvate + L-glutamate <-> 2-oxoglutarate + L-alanine zwitterion | intracellular | 2.6.1.2 | Thicy_1437 | -
Succinate-semialdehyde:NAD+ oxidoreductase | 2 H(+) + NADH(2-) + succinate(2-) <-> 4-oxobutanoate + H2O + NAD(+) | intracellular | 1.2.1.16, 1.2.1.24 | Thicy_0297 | -
Succinate-semialdehyde:NADP+ oxidoreductase | 2 H(+) + succinate(2-) + NADPH <-> 4-oxobutanoate + H2O + NADP(+) | intracellular | 1.2.1.16, 1.2.1.79 | Thicy_0297 | -
L-Glutamine amidohydrolase | H2O + L-glutamine zwitterion <-> NH4(+) + L-glutamate | intracellular | 1.4.1.13, 1.4.7.1, 3.5.1.2, 3.5.1.38, 4.3.3.6, 6.3.5.4, 6.3.5.5 | Thicy_1277 | -
L-Citrulline:L-aspartate ligase (AMP-forming) | H(+) + diphosphate(3-) + AMP + (N(omega)-L-arginino)succinate(1-) <-> L-citrulline zwitterion + ATP + L-aspartate(1-) | intracellular | 6.3.4.5 | Thicy_0676 | -
2-(Nomega-L-arginino)succinate arginine-lyase (fumarate-forming) | L-argininium(1+) + fumarate(2-) <-> (N(omega)-L-arginino)succinate(1-) | intracellular | 4.3.2.1 | Thicy_1633 | -